One subsystem of GCF_000203855.3_ASM20385v3_genomic (zimmmermann-kogadeeva-group/GEMsembler), a genome-scale metabolic model of an organism or community that the file does not name: 5 reactions and 2 genes.

reaction | equation | compartment | EC | gene rule | PMID
1,2-Ethanediol:NAD+ oxidoreductase | NAD + 1,2-Ethanediol <-> H+ + NADH + Glycolaldehyde | cytosol | 1.1.1.77 | NC_004567.2_2712741_2713901 | -
Propane-1,2-diol:NAD+ oxidoreductase | NAD + 1,2-Propanediol <-> H+ + NADH + L-Lactaldehyde | cytosol | 1.1.1.77 | NC_004567.2_2712741_2713901 | -
L-Fuculose-1-phosphate lactaldehyde-lyase | L-Fuculose1-phosphate <-> Glycerone-phosphate + L-Lactaldehyde | cytosol | 4.1.2.17 | NC_004567.2_3219928_3220614 | -
(S)-Propane-1,2-diol:NAD+ oxidoreductase | NAD + (2S)-propane-1,2-diol <-> H+ + NADH + L-Lactaldehyde | cytosol | 1.1.1.77 | NC_004567.2_2712741_2713901 | -
(R)-Propane-1,2-diol:NAD+ oxidoreductase | NAD + (R)-1,2-Propanediol <-> H+ + NADH + D-Lactaldehyde | cytosol | 1.1.1.77 | NC_004567.2_2712741_2713901 | -

Subsystem: PWY-8440